Biotin metabolism in Homo sapiens
Subsystem of iHBEC (MSBIDynamics/HMPV-Host-VBOF), a genome-scale metabolic model of Homo sapiens. It holds 12 reactions and 2 genes.
The model file names no subsystems; reactions are grouped by the subsystem or pathway that their identifiers have in BiGG, VMH, KEGG or MetaCyc, so a group may be only a fragment of its pathway.

reaction | equation | compartment | EC | gene rule | PMID
Biotinidase (biotin), nuclear | Biocyt c + H2O → Biotin + L-Lysine | nucleus | 3.5.1.12 | BTD | -
Biotinidase (biotin), extracellular | Biocyt c + H2O → Biotin + L-Lysine | extracellular space | 3.5.1.12 | BTD | -
Apocarboxylase formation | Apocarboxlase (no lys residue) + L-Lysine → Apocarboxylase (Lys residue) + H2O + H+ | cytosol | - | - | -
Holocarboxylase synthestase (biotin protein ligase) | Apocarboxylase (Lys residue) + Biotinyl 5 AMP → AMP + Holocarboxylase (biotin covalent bound to Lys residue of apoC) + H+ | cytosol | - | HLCS | -
Proteolysis of apoC-Lys-btn | Holocarboxylase (biotin covalent bound to Lys residue of apoC) + H2O → Apocarboxlase (no lys residue) + Biocyt c | cytosol | - | - | -
Biotinidase (biotin) | Biocyt c + H2O → Biotin + L-Lysine | cytosol | 3.5.1.12 | BTD | -
Biotin acetyl CoA carboxylase ligase | ATP + Biotin + H+ → Biotinyl 5 AMP + Diphosphate | cytosol | 6.3.4.10, 6.2.1.11, 6.3.4.15, 6.3.4.11, 6.3.4.9 | HLCS | -
Apocarboxylase formation, mitochondrial | Apocarboxlase (no lys residue) + L-Lysine → Apocarboxylase (Lys residue) + H2O + H+ | mitochondria | - | - | -
Holocarboxylase synthestase (biotin protein ligase), mitochondrial | Apocarboxylase (Lys residue) + Biotinyl 5 AMP → AMP + Holocarboxylase (biotin covalent bound to Lys residue of apoC) + H+ | mitochondria | - | HLCS | -
Proteolysis of apoC-Lys-btn, mitochondrial | Holocarboxylase (biotin covalent bound to Lys residue of apoC) + H2O → Apocarboxlase (no lys residue) + Biocyt c | mitochondria | - | - | -
Biotinidase (biotin), mitochondrial | Biocyt c + H2O → Biotin + L-Lysine | mitochondria | 3.5.1.12 | BTD | -
Biotin-[acetyl-CoA-carboxylase] ligase, mitochondrial | ATP + Biotin + H+ → Biotinyl 5 AMP + Diphosphate | mitochondria | 6.3.4.10, 6.2.1.11, 6.3.4.15, 6.3.4.11, 6.3.4.9 | HLCS | -